Mycoplasmoidaceae_MAG_05__testmultiplegenomes_RAST_fbamodel_SEED_model (TheMEMOLab/SalmonMicrobialGenomeAtlas_SMGA): Porphyrin and chlorophyll metabolism
Organism: an organism or community that the file does not name
12 reactions.
The model file names no subsystems; reactions are grouped by the subsystem or pathway that their identifiers have in BiGG, VMH, KEGG or MetaCyc, so a group may be only a fragment of its pathway.

- H+ + ATP + Cobinamide -> Triphosphate + Adenosyl cobinamide in the cytosol_0. ATP:cobinamide Cobeta-adenosyltransferase (EC 2.5.1.17), encoded by unknown gene.
- Adenosyl cobinamide + ATP -> Adenosyl cobinamide phosphate + ADP + H+ in the cytosol_0. Adenosyl cobinamide kinase (EC 2.7.1.156), encoded by unknown gene.
- Adenosyl cobinamide phosphate + GTP -> H+ + Adenosylcobinamide-GDP + PPi in the cytosol_0. Adenosyl cobinamide phosphate guanyltransferase (EC 2.7.7.62), encoded by unknown gene.
- alpha-Ribazole + Adenosylcobinamide-GDP -> Calomide + GMP + H+ in the cytosol_0. Adenosylcobalamin 5'-phosphate synthase (EC 2.7.8.26), encoded by unknown gene.
- 2 5-Aminolevulinate -> H+ + Porphobilinogen + 2 H2O in the cytosol_0. 5 aminolevulinate hydro lyase adding 5 aminolevulinate and cyclizing porphobilinogen forming (EC 4.2.1.24), encoded by unknown gene.
- 4 Porphobilinogen + H2O -> 4 NH3 + Hydroxymethylbilane in the cytosol_0. porphobilinogen 4 2 carboxyethyl 3 carboxymethylpyrrol 2 ylmethyltransferase hydrolysing (EC 2.5.1.61, 4.3.1.8), encoded by unknown gene.
- Hydroxymethylbilane -> UroporphyrinogenIII + H2O in the cytosol_0. Hydroxymethylbilane hydro-lyase(cyclizing) (EC 4.2.1.75), encoded by unknown gene.
- UroporphyrinogenIII + 2 S-Adenosyl-L-methionine -> 2 S-Adenosyl-homocysteine + H+ + Precorrin 2 in the cytosol_0. S-Adenosyl-L-methionine:uroporphyrin-III C-methyltransferase (EC 2.1.1.107), encoded by unknown gene.
- Precorrin 2 + NAD -> NADH + Sirohydrochlorin + 2 H+ in the cytosol_0. S-Adenosyl-L-methionine:uroporphyrin-III C-methyltransferase (EC 1.3.1.76), encoded by unknown gene.
- Sirohydrochlorin + Fe2+ -> Siroheme + 2 H+ in the cytosol_0. S-Adenosyl-L-methionine:uroporphyrin-III C-methyltransferase (EC 4.99.1.4), encoded by unknown gene.
- Dimethylbenzimidazole + Nicotinate ribonucleotide -> alpha-Ribazole 5'-phosphate + H+ + Niacin in the cytosol_0. Nicotinate nucleotide dimethylbenzimidazole phospho D ribosyltransferase (EC 2.4.2.21), encoded by unknown gene.
- alpha-Ribazole 5'-phosphate + H2O -> Phosphate + alpha-Ribazole in the cytosol_0. alpha-ribazole 5-phosphate phosphatase (EC 3.1.3.73), encoded by unknown gene.